Model Exported from COBRA Toolbox (emilpaulitz/PCM): MetaCyc:assimilatory sulfate reduction IV
Organism: an organism or community that the file does not name
3 reactions and 7 genes.

- Adenosine 5-triphosphate + Sulfate + H+, proton -> Diphosphate, Pyrophosphate + Adenosine 5-phosphosulfate in the chloroplast. ATP sulfurylase (EC 2.7.7.4), encoded by ATSus_1_3G32120 or ATSus_1_4G21800 or ATSus_1_5G42900.
- Adenosine 5-triphosphate + 3 H+, proton + Adenosine 5-phosphosulfate -> Adenosine 5-diphosphate + 3'-Phosphoadenylyl sulfate in the chloroplast. ATP:adenylylsulfate 3'-phosphotransferase (EC 2.7.1.25), encoded by At2g14750 or At4g39940 or At5g67520. Imported from aragem model, gpr from Uniprot
- 7 H+, proton + Sulfite + 6 Reduced ferredoxin -> 3 H2O, water + 6 Oxidized ferredoxin + Hydrosulfide in the chloroplast. SO3 reductase (EC 1.8.7.1), encoded by ATSus_1_5G13400.